One subsystem of C_acetobutylicum (DriesClose/Validation-PaRMMoSaHN), a genome-scale metabolic model of an organism or community that the file does not name: 7 reactions and 8 genes.

reaction | equation | compartment | EC | gene rule | PMID
NAD+ phosphohydrolase | H2O + NAD → 2 H+ + AMP + Nicotinamide ribonucleotide | cytosol | 3.6.1.23, 3.6.1.9, 3.6.1.19 | BCPNCO_06515 or BCPNCO_07435 or BCPNCO_16420 or BCPNCO_17355 | -
ATP:nicotinamide-nucleotide adenylyltransferase | ATP + Nicotinamide ribonucleotide ⇌ PPi + NAD | cytosol | 2.7.7.18 | BCPNCO_06625 | -
Nicotinamide-D-ribonucleotide amidohydrolase | H2O + Nicotinamide ribonucleotide → NH3 + Nicotinate ribonucleotide | cytosol | 3.5.1.42 | BCPNCO_18300 | -
ATP:nicotinamide-nucleotide adenylyltransferase | ATP + Nicotinate ribonucleotide ⇌ PPi + Deamido-NAD | cytosol | 2.7.7.18 | BCPNCO_06625 | -
deamido-NAD+:ammonia ligase (AMP-forming) | NH3 + ATP + Deamido-NAD → PPi + 2 H+ + NAD + AMP | cytosol | 6.3.5.1 | BCPNCO_05540 or BCPNCO_09205 | -
Deamido-NAD+:L-glutamine amido-ligase (AMP-forming) | H2O + ATP + L-Glutamine + Deamido-NAD → PPi + 2 H+ + NAD + L-Glutamate + AMP | cytosol | 6.3.5.1 | BCPNCO_05540 or BCPNCO_09205 | -
Deamino-NAD+ nucleotidohydrolase | H2O + Deamido-NAD → 2 H+ + AMP + Nicotinate ribonucleotide | cytosol | 3.6.1.23, 3.6.1.9, 3.6.1.19 | BCPNCO_06515 or BCPNCO_07435 or BCPNCO_16420 or BCPNCO_17355 | -

Subsystem: NAD salvage pathway II (PNC IV cycle)